One subsystem of Path2Models BMID000000140364, a genome-scale metabolic model of Actinobacillus succinogenes (strain ATCC 55618 / 130Z): 6 reactions and 1 gene.
The model assigns no subsystems; reactions are grouped by the KEGG pathway of their KEGG reaction, so a group may be only a fragment of its pathway. Arrows are two-way because the pipeline did not curate directions.

1. 4,5:9,10-diseco-3-hydroxy-5,9,17-trioxoandrosta-1(10),2-diene-4-oate hydrolase ( (2Z,4Z)-2-hydroxyhexa-2,4-dienoate-forming), EC 3.7.1.17
   H2O + 3-Hydroxy-5,9,17-trioxo-4,5:9,10-disecoandrosta-1(10),2-dien-4-oate ⇌ H(+) + 2-Hydroxy-cis-hex-2,4-dienoate + 9,17-dioxo-1,2,3,4,10,19-hexanorandrostan-5-oate  (intracellular)

2. 3,4-Dihydroxy-9,10-secoandrosta-1,3,5(10)-triene-9,17-dione:oxygen 4,5-oxidoreductase (decyclizing), EC 1.13.11.25
   H(+) + 3-Hydroxy-5,9,17-trioxo-4,5:9,10-disecoandrosta-1(10),2-dien-4-oate ⇌ 3,4-dihydroxy-9,10-secoandrosta-1,3,5(10)-triene-9,17-dione + dioxygen  (intracellular)

3. 3-hydroxy-9,10-secoandrosta-1,3,5(10)-triene-9,17-dione,FMNH2:oxygen oxidoreductase, EC 1.14.14.12
   H(+) + H2O + 3,4-dihydroxy-9,10-secoandrosta-1,3,5(10)-triene-9,17-dione + flavin mononucleotide ⇌ FMNH2 + dioxygen + 3-hydroxy-9,10-secoandrosta-1,3,5(10)-triene-9,17-dione  (intracellular)

4. R09885
   3-hydroxy-9,10-secoandrosta-1,3,5(10)-triene-9,17-dione ⇌ 9alpha-hydroxyandrosta-1,4-diene-3,17-dione  (intracellular)

5. androsta-1,4-diene-3,17-dione,NADH:oxygen oxidoreductase (9alpha-hydroxylating), EC 1.14.13.142
   H2O + 9alpha-hydroxyandrosta-1,4-diene-3,17-dione + NAD(+) ⇌ H(+) + NADH(2-) + androsta-1,4-diene-3,17-dione + dioxygen  (intracellular)
   Genes: MetaCyc_GHDX_369_MONOMER

6. androstenedione:acceptor Delta1-oxidoreductase, EC 1.3.99.4
   androstenedione + an oxidized electron acceptor ⇌ AH2 + androsta-1,4-diene-3,17-dione  (intracellular)

Subsystem: Steroid degradation